One subsystem of blankName (saracardoso/Metabolic_Models), a genome-scale metabolic model of Homo sapiens: 9 reactions.

reaction | equation | compartment | EC | gene rule | PMID
MAR09725 | NADP+ [cytosol] + NADPH [nucleus] -> NADP+ [nucleus] + NADPH [cytosol] | several | - | - | - Closed in the default model.
MAR00035 | (1aalpha,2beta,3alpha,11calpha)-1a,2,3,11c-tetrahydro-6,11-dimethylbenzo[6,7]phenanthro[3,4-b]oxirene-2,3-diol [cytosol] + (1R)-hydroxy-(2R)-glutathionyl-1,2-dihydronaphthalene [cytosol] + (1S)-hydroxy-(2S)-glutathionyl-1,2-dihydronaphthalene [cytosol] + 1,2-dihydroxy-3,4-epoxy-1,2,3,4-tetrahydronaphthalene [cytosol] + 1,2-naphthoquinone [cytosol] + 1,4-naphthoquinone [cytosol] + 1-naphthylamine [cytosol] + 1-nitro-5,6-dihydroxy-dihydronaphthalene [cytosol] + 1-nitro-5-glutathionyl-6-hydroxy-5,6-dihydronaphthalene [cytosol] + 1-nitro-5-hydroxy-6-glutathionyl-5,6-dihydronaphthalene [cytosol] + 1-nitro-7-glutathionyl-8-hydroxy-7,8-dihydronaphthalene [cytosol] + 1-nitro-7-hydroxy-8-glutathionyl-7,8-dihydronaphthalene [cytosol] + 2,2-dichloro-1,1-ethanediol [cytosol] + 2,3-dihydro-2-S-glutathionyl-3-hydroxy bromobenzene [cytosol] + 2-bromophenol [cytosol] + 3,4-dihydro-3-hydroxy-4-S-glutathionyl bromobenzene [cytosol] + 3-succinoylpyridine [cytosol] + 4-(methylnitrosamino)-1-(1-oxido-3-pyridinyl)-1-butanone [cytosol] + 4-(methylnitrosamino)-1-(3-pyridyl)-1-butanol glucuronide [cytosol] + 4-(methylnitrosamino)-1-(3-pyridyl-N-oxide)-1-butanol [cytosol] + 4,5-dihydro-4-hydroxy-5-S-glutathionyl-benzo[a]pyrene [cytosol] + 4-bromo-3,5-cyclohexadiene-1,2-dione [cytosol] + 6-[2,3-dihydroxy-1-(hydroxymethyl)propyl]-1,2-dihydro-7-hydroxy-9-methoxy-cyclopenta[c][1]benzopyran-3,4-dione [cytosol] + 7,8-dihydro-7-hydroxy-8-S-glutathionyl-benzo[a]pyrene [cytosol] + 7-hydroxymethyl-12-methylbenz[a]anthracene sulfate [cytosol] + 9-hydroxybenzo[a]pyrene-4,5-oxide [cytosol] + aflatoxin B1-endo-8,9-epoxide [cytosol] + aflatoxin B1-exo-8,9-epoxide-GSH [cytosol] + aflatoxin M1-8,9-epoxide [cytosol] + aflatoxin Q1 [cytosol] + benzo[a]pyrene-7,8-dihydrodiol-9,10-oxide [cytosol] + dichloroacetate [cytosol] + gamma-hydroxy-3-pyridinebutanoate [cytosol] + 2 hydrobromic acid [cytosol] + hydrochloride [cytosol] + nitrogen [cytosol] + NNAL-N-glucuronide [cytosol] + N-nitrosomethanamine [cytosol] + S-(1,2-dichlorovinyl)glutathione [cytosol] + S-(2,2-dichloro-1-hydroxy)ethyl glutathione [cytosol] + S-(2-hydroxyethyl)glutathione [cytosol] + trans-5,6-dihydro-5,6-dihydroxy-7,12-dimethylbenz[a]anthracene [cytosol] + trichloroethanol glucuronide [cytosol] -> xenobiotics [extracellular] | several | - | - | - Closed in the default model.
MAR00036 | (11R)-HPETE [cytosol] + (13E)-11alpha-hydroxy-9,15-dioxoprost-13-enoate [cytosol] + (13E)-tetranor-16-carboxy-LTE4 [peroxisome] + (18R)-hydroxy-(5Z,8Z,11Z,14Z,16E)-eicosapentaenoic acid [cytosol] + 10,11-dihydro-12R-hydroxy-LTC4 [cytosol] + 10,11-dihydro-12R-hydroxy-LTC4 [mitochondria] + 10,11-dihydro-12R-hydroxy-LTC4 [peroxisome] + 10-HETE [cytosol] + 10-HETE [endoplasmic reticulum] + 10-hydroxy-octadec-(12Z)-enoate-9-beta-D-glucuronide [cytosol] + 10-hydroxy-octadec-(12Z)-enoate-9-beta-D-glucuronide [endoplasmic reticulum] + 11,12,15-THETA [cytosol] + 11,12-DHET [cytosol] + 11,12-dihydroxy-(5E,7E,9E,14Z)-eicosatetraenoate [cytosol] + 11,14,15-THETA [cytosol] + 11,15-cyclo-8,12,14-trihydroxy-(5Z,9E)-eicosadienoic acid [cytosol] + 11beta-hydroxyandrost-4-ene-3,17-dione [cytosol] + 11beta-hydroxyandrost-4-ene-3,17-dione [mitochondria] + 11beta-hydroxyandrost-4-ene-3,17-dione [endoplasmic reticulum] + 11-dehydro-thromboxane B2 [cytosol] + 11-HETE [cytosol] + 11-HpODE [cytosol] + 11-trans-LTE4 [cytosol] + 12(R)-HPETE [cytosol] + 12(S)-HHT [cytosol] + 12,20-diHETE [cytosol] + 12,20-diHETE [endoplasmic reticulum] + 12,20-dioxo-LTB4 [cytosol] + 12-epi-LTB4 [cytosol] + 12-hetre [cytosol] + 12-hydroperoxyeicosatetraenoate-glyceryl-ester [cytosol] + 12-hydroxy-13-O-D-glucuronoside-octadec-(9Z)-enoate [cytosol] + 12-hydroxy-13-O-D-glucuronoside-octadec-(9Z)-enoate [endoplasmic reticulum] + 12-hydroxy-arachidonate [endoplasmic reticulum] + 12-O-D-glucuronoside-13-hydroxyoctadec-(9Z)-enoate [cytosol] + 12-O-D-glucuronoside-13-hydroxyoctadec-(9Z)-enoate [endoplasmic reticulum] + 12-oxo-10,11-dihydro-20-COOH-LTB4 [cytosol] + 12-oxo-10,11-dihydro-20-COOH-LTB4 [endoplasmic reticulum] + 12-oxo-c-LTB3 [endoplasmic reticulum] + 12-oxoETE [cytosol] + 13(S)-HODE [cytosol] + 13,14-dihydro-15-keto-PGD2 [cytosol] + 13,14-dihydro-lipoxin A4 [cytosol] + 13-cis-retinoyl-beta-D-glucuronide [endoplasmic reticulum] + 13-HETE [cytosol] + 14,15-DHET [cytosol] + 14,15-EET [endoplasmic reticulum] + 15(S)-HEPE [cytosol] + 15(S)-HETrE [cytosol] + 15-deoxy-delta-12,14-PGD2 [cytosol] + 15-deoxy-delta-12,14-PGJ2 [cytosol] + 15-deoxy-PGD2 [cytosol] + 15-epi-lipoxin A4 [cytosol] + 15-epi-lipoxin A4 [peroxisome] + 15-epi-lipoxin A4 [endoplasmic reticulum] + 15-epi-lipoxin A5 [cytosol] + 15-epi-lipoxin A5 [peroxisome] + 15-epi-lipoxin A5 [endoplasmic reticulum] + 15-epi-lipoxin B4 [cytosol] + 15-epi-lipoxin B4 [peroxisome] + 15-epi-lipoxin B4 [endoplasmic reticulum] + 15-epi-lipoxin B5 [cytosol] + 15-epi-lipoxin B5 [peroxisome] + 15-epi-lipoxin B5 [endoplasmic reticulum] + 15-keto-prostaglandin F2alpha [cytosol] + 15-oxo-prostaglandin E2-glyceryl ester [cytosol] + 16(R)-HETE [cytosol] + 16,18-oxo-18-CoA-dinor-LTE4 [peroxisome] + 17-HETE [cytosol] + 18-COOH-LTB4 [mitochondria] + 18-COOH-LTE4 [peroxisome] + 18-HETE [cytosol] + 18-hydroxy-arachidonate [endoplasmic reticulum] + 19(S)-HETE [cytosol] + 20-hydroxy-5S-HETE [cytosol] + 20-hydroxy-LTB5 [cytosol] + 20-hydroxy-LTB5 [endoplasmic reticulum] + 20-OH-hepoxilin A3 [cytosol] + 20-OH-hepoxilin A3 [endoplasmic reticulum] + 20-trihydroxy-LTB4 [cytosol] + 3(S),10(R)-OH-octadeca-6-trans-4,12-cis-trienoate [mitochondria] + 3(S),10(R)-OH-octadeca-6-trans-4,12-cis-trienoate [peroxisome] + 5(S),6(S)-epoxy-15(R)-HEPE [nucleus] + 5(S)-HEPE [peroxisome] + 5(S)-HpEPE [nucleus] + 5,12,18R-TriHEPE [cytosol] + 5,12,20-TriHETE [cytosol] + 5,12-dihydroxy-(6E)-LTB5 [cytosol] + 5,15-DiHETE [cytosol] + 5,6-DHET [cytosol] + 5,6-EET [endoplasmic reticulum] + 5,6-epoxy-(8Z)-tetradecenoic acid [cytosol] + 5-oxo-12(R)-hydroxy-eicosa-(8E,10E,14Z)-trienoyl-CoA [cytosol] + 5-oxo-12(R)-hydroxy-eicosa-(8E,10E,14Z)-trienoyl-CoA [endoplasmic reticulum] + 5-oxo-12(S)-hydroxy-eicosa-(8E,10E,14Z)-trienoyl-CoA [cytosol] + 5-oxo-12(S)-hydroxy-eicosa-(8E,10E,14Z)-trienoyl-CoA [endoplasmic reticulum] + 6,7-dihydro-12-epi-LTB4 [cytosol] + 6,7-dihydro-12-epi-LTB4 [mitochondria] + 6,7-dihydro-12-epi-LTB4 [peroxisome] + 6,7-dihydro-LTB4 [cytosol] + 6,7-dihydro-LTB4 [mitochondria] + 6,7-dihydro-LTB4 [peroxisome] + 6,7-dihydro-LTB4 [endoplasmic reticulum] + 6-oxo-prostaglandin E1 [cytosol] + 6-oxo-prostaglandin F1alpha [endoplasmic reticulum] + 6-trans-12-epi-LTB4 [cytosol] + 6-trans-12-epi-LTB4 [mitochondria] + 6-trans-12-epi-LTB4 [peroxisome] + 6-trans-LTB4 [cytosol] + 6-trans-LTB4 [mitochondria] + 6-trans-LTB4 [peroxisome] + 7-HETE [cytosol] + 8(S)-HETE [cytosol] + 8,9-DHET [cytosol] + 8,9-EET [endoplasmic reticulum] + 8,9-epoxy-(5Z)-tetradecenoic acid [cytosol] + 8-HETE [cytosol] + 9-HETE [cytosol] + hepoxilin A3-c [cytosol] + hepoxilin A3-c [peroxisome] + leukotriene D5 [cytosol] + lipoxin A4 [nucleus] + lipoxin A4 [peroxisome] + lipoxin A4 [endoplasmic reticulum] + lipoxin B4 [peroxisome] + lipoxin B4 [endoplasmic reticulum] + malonic-dialdehyde [cytosol] + N-acetyl-LTE4 [cytosol] + N-acetyl-LTE4 [nucleus] + omega-carboxy-trinor-LTB4 [mitochondria] + omega-carboxy-trinor-LTB4 [peroxisome] + prostaglandin E2 [endoplasmic reticulum] + prostaglandin E3 [nucleus] + prostaglandin H1 [endoplasmic reticulum] + prostaglandin J2 [endoplasmic reticulum] + prostaglandin-PGB2-glyceryl ester [cytosol] + prostaglandin-PGE2-1-glyceryl ester [cytosol] + prostaglandin-PGE2-3-glyceryl ester [cytosol] + S-(11-hydroxy-9-deoxy-delta12-PGD2)-glutathione [cytosol] + S-(11-OH-9-deoxy-delta9,12-PGD2)-glutathione [cytosol] + S-(PGA1)-glutathione [cytosol] + S-(PGA2)-glutathione [cytosol] + S-(PGJ2)-glutathione [cytosol] + trioxilin A3 [cytosol] + trioxilin A3 [peroxisome] + trioxilin A3 [endoplasmic reticulum] + trioxilin B3 [cytosol] -> arachidonate derivatives [extracellular] | several | - | - | -
MAR00037 | 16alpha-hydroxyestrone [cytosol] + 16alpha-hydroxyestrone [endoplasmic reticulum] + 19-hydroxytestosterone [endoplasmic reticulum] + 21-hydroxyallopregnanolone [cytosol] + 27alpha-hydroxy-7-dehydrocholesterol [cytosol] + 2-hydroxy-17beta-estradiol-1-S-glutathione [cytosol] + 2-hydroxy-17beta-estradiol-1-S-glutathione [mitochondria] + 2-hydroxy-17beta-estradiol-1-S-glutathione [peroxisome] + 2-hydroxy-17beta-estradiol-1-S-glutathione [endoplasmic reticulum] + 2-hydroxy-17beta-estradiol-4-S-glutathione [cytosol] + 2-hydroxy-17beta-estradiol-4-S-glutathione [mitochondria] + 2-hydroxy-17beta-estradiol-4-S-glutathione [peroxisome] + 2-hydroxy-17beta-estradiol-4-S-glutathione [endoplasmic reticulum] + 2-hydroxy-3-methoxy-17beta-estradiol [cytosol] + 2-hydroxy-3-methoxyestrone [cytosol] + 2-hydroxyestradiol-17beta [lysosome] + 2-hydroxyestradiol-17beta [endoplasmic reticulum] + 2-hydroxyestrone-1-S-glutathione [cytosol] + 2-hydroxyestrone-1-S-glutathione [mitochondria] + 2-hydroxyestrone-1-S-glutathione [peroxisome] + 2-hydroxyestrone-1-S-glutathione [endoplasmic reticulum] + 2-hydroxyestrone-4-S-glutathione [cytosol] + 2-hydroxyestrone-4-S-glutathione [mitochondria] + 2-hydroxyestrone-4-S-glutathione [peroxisome] + 2-hydroxyestrone-4-S-glutathione [endoplasmic reticulum] + 2-methoxyestradiol-17beta [cytosol] + 2-methoxyestrone [cytosol] + 2-methoxyestrone [endoplasmic reticulum] + 3alpha,7alpha,12alpha,25-tetrahydroxy-5beta-cholestane-24-one [endoplasmic reticulum] + 3alpha-hydroxy-5alpha-pregnan-20-one [cytosol] + 3-monoiodo-L-thyronine [endoplasmic reticulum] + 3-O-methyldopa [cytosol] + 4-(2-amino-3-hydroxyphenyl)-4-oxobutanoic acid-O-glucoside [cytosol] + 4-(methylnitrosamino)-1-(1-oxido-3-pyridinyl)-1-butanone [cytosol] + 4,6,7-trihydroxy-1,2,3,4-tetrahydroisoquinoline [cytosol] + 4,6-dihydroxyquinoline [cytosol] + 4,8-dihydroxyquinoline [cytosol] + 4-hydroxy-17beta-estradiol-2-S-glutathione [cytosol] + 4-hydroxy-17beta-estradiol-2-S-glutathione [mitochondria] + 4-hydroxy-17beta-estradiol-2-S-glutathione [peroxisome] + 4-hydroxy-17beta-estradiol-2-S-glutathione [endoplasmic reticulum] + 4-hydroxy-2-nonenal [cytosol] + 4-hydroxyestrone-2-S-glutathione [cytosol] + 4-hydroxyestrone-2-S-glutathione [mitochondria] + 4-hydroxyestrone-2-S-glutathione [peroxisome] + 4-hydroxyestrone-2-S-glutathione [endoplasmic reticulum] + 4-methoxy-17beta-estradiol [cytosol] + 4-methoxyestrone [cytosol] + estrone-2,3-semiquinone [endoplasmic reticulum] + estrone-3,4-semiquinone [endoplasmic reticulum] + methaneselenol [cytosol] -> steroids [extracellular] | several | - | - | - Closed in the default model.
Protein pool for biomass reaction | 0.0721 glycyl-tRNA(gly) + 0.0801 L-alanyl-tRNA(ala) + 0.0512 L-arginyl-tRNA(arg) + 0.0375 L-asparaginyl-tRNA(asn) + 0.0556 L-aspartyl-tRNA(asp) + 0.0183 L-cysteinyl-tRNA(cys) + 0.0428 L-glutaminyl-tRNA(gln) + 0.0783 L-glutamyl-tRNA(glu) + 0.0228 L-histidyl-tRNA(his) + 0.0442 L-isoleucyl-tRNA(ile) + 0.0911 L-leucyl-tRNA(leu) + 0.0719 L-lysyl-tRNA(lys) + 0.0222 L-methionyl-tRNA(met) + 0.0368 L-phenylalanyl-tRNA(phe) + 0.051 L-prolyl-tRNA(pro) + 0.0661 L-seryl-tRNA(ser) + 0.0535 L-threonyl-tRNA(thr) + 0.0098 L-tryptophanyl-tRNA(trp) + 0.0281 L-tyrosyl-tRNA(tyr) + 0.0667 L-valyl-tRNA(val) -> 0.0801 tRNA(ala) + 0.0512 tRNA(arg) + 0.0375 tRNA(asn) + 0.0556 tRNA(asp) + 0.0183 tRNA(cys) + 0.0428 tRNA(gln) + 0.0783 tRNA(glu) + 0.0721 tRNA(gly) + 0.0228 tRNA(his) + 0.0442 tRNA(ile) + 0.0911 tRNA(leu) + 0.0719 tRNA(lys) + 0.0222 tRNA(met) + 0.0368 tRNA(phe) + 0.051 tRNA(pro) + 0.0661 tRNA(ser) + 0.0535 tRNA(thr) + 0.0098 tRNA(trp) + 0.0281 tRNA(tyr) + 0.0667 tRNA(val) + protein pool biomass | cytosol | - | - | -
Generic human cell biomass reaction | 45 ATP [cytosol] + 0.0267 DNA [nucleus] + 45 H2O [cytosol] + 0.1124 RNA [cytosol] + 0.4062 glycogen [cytosol] + 0.0012 cofactor pool biomass [cytosol] + 5.3375 protein pool biomass [cytosol] + 0.2212 lipid pool biomass [cytosol] + 0.4835 metabolite pool biomass [cytosol] -> 45 H+ [cytosol] + 45 Pi [cytosol] + biomass [cytosol] | several | - | - | -
Lipid pool for biomass reaction | 0.1155 cholesterol + 0.0115 cholesterol-ester pool + 0.0205 CL pool + 0.5029 PC-LD pool + 0.1905 PE-LD pool + 0.0692 PI pool + 0.019 PS-LD pool + 0.0613 SM pool + 0.0096 PG-CL pool -> lipid pool biomass | cytosol | - | - | -
Small metabolite pool for biomass reaction | 0.0043 (S)-dihydroorotate + 0.0014 2,3-bisphospho-D-glycerate + 0.0022 3-phospho-D-glycerate + 0.0025 3-phosphoserine + 0.0002 acetyl-CoA + 0.0033 ADP + 0.0046 AKG + 0.0404 alanine + 0.0002 AMP + 0.0015 arginine + 0.0012 asparagine + 0.0865 aspartate + 0.0271 ATP + 0.0034 citrate + 0.0234 CoA + 0.0052 CTP + 0.0005 cysteine + 0.0001 dAMP + 0.0002 dCMP + 0.0094 DHAP + 0.0088 fructose-1,6-bisphosphate + 0.0006 fructose-6-phosphate + 0.0028 fumarate + 0.0008 GAP + 0.0002 GDP + 0.0039 glucose-6-phosphate + 0.3694 glutamate + 0.0998 glutamine + 0.0215 glycine + 0.0001 GMP + 0.0179 GSH + 0.0001 GSSG + 0.0039 GTP + 0.0024 histidine + 0.0002 isocitrate + 0.0102 isoleucine + 0.0102 leucine + 0.0029 lysine + 0.0081 malate + 0.0037 methionine + 0.0029 NAD+ + 0.0004 NADH + 0.0002 NADP+ + 0.0004 NADPH + 0.0049 phenylalanine + 0.0102 phenylpyruvate + 0.0071 proline + 0.034 pyruvate + 0.0002 ribose-5-phosphate + 0.0282 serine + 0.0388 threonine + 0.001 tryptophan + 0.0054 tyrosine + 0.0008 UDP + 0.0088 UDP-glucose + 0.0006 UDP-glucuronate + 0.052 UDP-N-acetylglucosamine + 0.0102 UTP + 0.0088 valine -> metabolite pool biomass | cytosol | - | - | -
Cofactors and vitamins pool for biomass reaction | 0.0345 11-cis-retinol [cytosol] + 0.0172 18-hydroxy-all-trans-retinoate [cytosol] + 0.0172 18-hydroxy-all-trans-retinoate [endoplasmic reticulum] + 0.0172 24-oxo-1alpha,23,25-trihydroxyvitamin D3 [cytosol] + 0.0172 24-oxo-1alpha,23,25-trihydroxyvitamin D3 [mitochondria] + 0.0172 25-hydroxyvitamin D3-26,23-lactone [cytosol] + 0.0172 25-hydroxyvitamin D3-26,23-lactone [mitochondria] + 0.0345 3-carboxy-alpha-chromanol [cytosol] + 0.0172 4-hydroxyvitamin A1 [cytosol] + 0.0172 4-hydroxyvitamin A1 [endoplasmic reticulum] + 0.0172 4-OH-13-cis-retinal [cytosol] + 0.0172 4-OH-13-cis-retinal [endoplasmic reticulum] + 0.0172 4-OH-retinal [cytosol] + 0.0172 4-OH-retinal [endoplasmic reticulum] + 0.0345 4-oxo-13-cis-retinoate [endoplasmic reticulum] + 0.0172 4-oxo-9-cis-retinal [cytosol] + 0.0172 4-oxo-9-cis-retinal [endoplasmic reticulum] + 0.0172 4-oxo-9-cis-retinoyl-beta-glucuronide [cytosol] + 0.0172 4-oxo-9-cis-retinoyl-beta-glucuronide [endoplasmic reticulum] + 0.0172 4-oxo-all-trans-retinoate [cytosol] + 0.0172 4-oxo-all-trans-retinoate [endoplasmic reticulum] + 0.0345 4-oxoretinol [cytosol] + 0.0345 5,8-epoxy-13-cis-retinoate [cytosol] + 0.0345 9-cis-retinol [cytosol] + 0.0345 biotin [cytosol] + 0.0345 cobamide-coenzyme [mitochondria] + 0.0345 FADH2 [cytosol] + 0.0345 gamma-CEHC-glucuronide [cytosol] + 0.0345 heme [mitochondria] + 0.0345 L-carnitine [cytosol] + 0.0345 lipoic acid [cytosol] + 0.0345 N-retinylidene-N-retinylethanolamine [cytosol] + 0.0345 pyridoxal-phosphate [cytosol] + 0.0345 riboflavin [cytosol] + 0.0345 tetrahydrobiopterin [cytosol] + 0.0345 THF [cytosol] + 0.0345 thiamin-PP [cytosol] + 0.0345 ubiquinol [mitochondria] -> cofactor pool biomass [cytosol] | several | - | - | -

Subsystem: Artificial reactions